Ribosome - Streptococcus agalactiae A909 (serotype Ia)
KEGG pathway sak03010
Organism: Streptococcus agalactiae A909 (serotype Ia) (Prokaryotes > Bacteria > Bacilli > Streptococcus)
Derived from the reference map by orthology, which does not show that the pathway is active here.
Class: Genetic Information Processing > Translation

[Genes]
rrsA (SAK_0016): 16S ribosomal RNA [K01977]
rrsB (SAK_0029): 16S ribosomal RNA [K01977]
rrsC (SAK_0118): 16S ribosomal RNA [K01977]
rrsD (SAK_0211): 16S ribosomal RNA [K01977]
rrsE (SAK_0304): 16S ribosomal RNA [K01977]
rrsF (SAK_0409): 16S ribosomal RNA [K01977]
rrsG (SAK_0484): 16S ribosomal RNA [K01977]
rrlA (SAK_0018): 23S ribosomal RNA [K01980]
rrlB (SAK_0031): 23S ribosomal RNA [K01980]
rrlC (SAK_0120): 23S ribosomal RNA [K01980]
rrlD (SAK_0213): 23S ribosomal RNA [K01980]
rrlE (SAK_0306): 23S ribosomal RNA [K01980]
rrlF (SAK_0411): 23S ribosomal RNA [K01980]
rrlG (SAK_0486): 23S ribosomal RNA [K01980]
rrfA (SAK_0019): 5S ribosomal RNA [K01985]
rrfB (SAK_0032): 5S ribosomal RNA [K01985]
rrfC (SAK_0121): 5S ribosomal RNA [K01985]
rrfD (SAK_0214): 5S ribosomal RNA [K01985]
rrfE (SAK_0307): 5S ribosomal RNA [K01985]
rrfF (SAK_0412): 5S ribosomal RNA [K01985]
rrfG (SAK_0487): 5S ribosomal RNA [K01985]
rpsA (SAK_1237): ribosomal protein S1 [K02945]
rpsB (SAK_1852): ribosomal protein S2 [K02967]
rpsC (SAK_0097): ribosomal protein S3 [K02982]
rpsD (SAK_2095): ribosomal protein S4 [K02986]
rpsE (SAK_0108): ribosomal protein S5 [K02988]
rpsF (SAK_1722): ribosomal protein S6 [K02990]
rpsG (SAK_1792): ribosomal protein S7 [K02992]
rpsH (SAK_0105): ribosomal protein S8 [K02994]
rpsI (SAK_0277): ribosomal protein S9 [K02996]
rpsJ (SAK_0090): ribosomal protein S10 [K02946]
rpsK (SAK_0115): ribosomal protein S11 [K02948]
rpsL (SAK_1793): ribosomal protein S12 [K02950]
rpsM (SAK_0114): ribosomal protein S13 [K02952]
rpsNA (SAK_0104): ribosomal protein S14-1 [K02954]
rpsN (SAK_1777): ribosomal protein S14 [K02954]
rpsO (SAK_0265): ribosomal protein S15 [K02956]
rpsP (SAK_1391): ribosomal protein S16 [K02959]
rpsQ (SAK_0100): ribosomal protein S17 [K02961]
rpsR (SAK_1720): ribosomal protein S18 [K02963]
rpsS (SAK_0095): ribosomal protein S19 [K02965]
rpsT (SAK_1045): ribosomal protein S20 [K02968]
rpsU (SAK_1464): ribosomal protein S21 [K02970]
rplA (SAK_1543): ribosomal protein L1 [K02863]
rplB (SAK_0094): ribosomal protein L2 [K02886]
rplC (SAK_0091): ribosomal protein L3 [K02906]
rplD (SAK_0092): ribosomal protein L4 [K02926]
rplE (SAK_0103): ribosomal protein L5 [K02931]
rplF (SAK_0106): ribosomal protein L6 [K02933]
rplI (SAK_2098): ribosomal protein L9 [K02939]
rplJ (SAK_1335): ribosomal protein L10 [K02864]
rplK (SAK_1544): ribosomal protein L11 [K02867]
rplL (SAK_1334): ribosomal protein L7/L12 [K02935]
rplM (SAK_0276): ribosomal protein L13 [K02871]
rplN (SAK_0101): ribosomal protein L14 [K02874]
rplO (SAK_0110): ribosomal protein L15 [K02876]
rplP (SAK_0098): ribosomal protein L16 [K02878]
rplQ (SAK_0117): ribosomal protein L17 [K02879]
rplR (SAK_0107): ribosomal protein L18 [K02881]
rplS (SAK_0692): ribosomal protein L19 [K02884]
rplT (SAK_1415): ribosomal protein L20 [K02887]
rplU (SAK_1403): ribosomal protein L21 [K02888]
rplV (SAK_0096): ribosomal protein L22 [K02890]
rplW (SAK_0093): ribosomal protein L23 [K02892]
rplX (SAK_0102): ribosomal protein L24 [K02895]
rpmA (SAK_1401): ribosomal protein L27 [K02899]
rpmB (SAK_0180): ribosomal protein L28 [K02902]
rpmC (SAK_0099): ribosomal protein L29 [K02904]
rpmD (SAK_0109): ribosomal protein L30 [K02907]
rpmE (SAK_0686): ribosomal protein L31 [K02909]
rpmF (SAK_2048): ribosomal protein L32 [K02911]
rpmG3 (SAK_2049): ribosomal protein L33 type 3 [K02913]
rpmH (SAK_1815): ribosomal protein L34 [K02914]
rpmI (SAK_1416): ribosomal protein L35 [K02916]
